glycolipid desaturation in Zea mays
Subsystem of Evidenced-Zma-Model_SEED_model (cropsinsilico/tissue-specific-FBA-models), a genome-scale metabolic model of Zea mays. It holds 84 reactions and 20 genes.
The model file names no subsystems; reactions are grouped by the subsystem or pathway that their identifiers have in BiGG, VMH, KEGG or MetaCyc, so a group may be only a fragment of its pathway.

1. RXN-8294 (rxn24761_c0), EC 1.14.99.-
   1-(9Z-octadecenoyl)-2-hexadecanoyl-3-O-beta-D-galactosyl-sn-glycerol <=> 2 H+ + 1-(9Z,12Z-octadecadienoyl)-2-hexadecanoyl-3-O-beta-D-galactosyl-sn-glycerol  (cytosol_0)
   Genes: GRMZM2G078569_T05.CDS or GRMZM2G064701_T01.CDS or GRMZM2G064701_T02.CDS or GRMZM2G169261_T03.CDS or GRMZM2G169240_T02.CDS or GRMZM2G169261_T01.CDS or GRMZM2G169240_T01.CDS or GRMZM2G174766_T01.CDS or GRMZM2G078569_T01.CDS or GRMZM2G078569_T04.CDS or GRMZM2G078569_T02.CDS or GRMZM2G169261_T02.CDS or GRMZM2G078569_T03.CDS or GRMZM2G161792_T01.CDS

2. RXN-8295 (rxn24763_c0), EC 1.14.99.-
   1-(9Z,12Z-octadecadienoyl)-2-hexadecanoyl-3-O-beta-D-galactosyl-sn-glycerol <=> 2 H+ + 1-(9Z,12Z,15Z-octadecatrienoyl)-2-hexadecanoyl-3-O-beta-D-galactosyl-sn-glycerol  (cytosol_0)
   Genes: GRMZM2G128971_T02.CDS or GRMZM2G074401_T01.CDS or GRMZM2G129209_T01.CDS or GRMZM2G354558_T01.CDS or GRMZM2G128971_T03.CDS or GRMZM2G128971_T01.CDS

3. RXN-8294 (rxn24762_d0), EC 1.14.99.-
   1-(9Z-octadecenoyl)-2-hexadecanoyl-3-O-beta-D-galactosyl-sn-glycerol <=> 2 H+ + 1-(9Z,12Z-octadecadienoyl)-2-hexadecanoyl-3-O-beta-D-galactosyl-sn-glycerol  (plastid_0)
   Genes: GRMZM2G078569_T01.CDS or GRMZM2G078569_T05.CDS or GRMZM2G078569_T04.CDS or GRMZM2G078569_T02.CDS or GRMZM2G078569_T03.CDS

4. RXN-8295 (rxn24764_d0), EC 1.14.99.-
   1-(9Z,12Z-octadecadienoyl)-2-hexadecanoyl-3-O-beta-D-galactosyl-sn-glycerol <=> 2 H+ + 1-(9Z,12Z,15Z-octadecatrienoyl)-2-hexadecanoyl-3-O-beta-D-galactosyl-sn-glycerol  (plastid_0)
   Genes: GRMZM2G128971_T02.CDS or GRMZM2G074401_T01.CDS or GRMZM2G129209_T01.CDS or GRMZM2G128971_T03.CDS or GRMZM2G128971_T01.CDS

5. RXN-8294 (rxn24761_r0), EC 1.14.99.-
   1-(9Z-octadecenoyl)-2-hexadecanoyl-3-O-beta-D-galactosyl-sn-glycerol <=> 2 H+ + 1-(9Z,12Z-octadecadienoyl)-2-hexadecanoyl-3-O-beta-D-galactosyl-sn-glycerol  (endoplasmic_Reticulum_0)
   Genes: GRMZM2G064701_T01.CDS or GRMZM2G064701_T02.CDS or GRMZM2G169261_T03.CDS or GRMZM2G169240_T02.CDS or GRMZM2G169261_T01.CDS or GRMZM2G169240_T01.CDS or GRMZM2G174766_T01.CDS or GRMZM2G169261_T02.CDS or GRMZM2G161792_T01.CDS

6. RXN-8295 (rxn32829_r0), EC 1.14.99.-
   1-(9Z,12Z-octadecadienoyl)-2-hexadecanoyl-3-O-beta-D-galactosyl-sn-glycerol <=> 2 H+ + 1-(9Z,12Z,15Z-octadecatrienoyl)-2-hexadecanoyl-3-O-beta-D-galactosyl-sn-glycerol  (endoplasmic_Reticulum_0)
   Genes: GRMZM2G074401_T01.CDS or GRMZM2G354558_T01.CDS

7. RXN-8296 (rxn24766_d0), EC 1.14.99.-
   1-(9Z-octadecenoyl)-2-(7Z-hexadecenoyl)-3-O-beta-D-galactosyl-sn-glycerol, <=> 1-(9Z,12Z-octadecadienoyl)-2-(7Z-hexadecenoyl)-3-O-beta-D-galactosyl-sn-glycerol + 2 H+  (plastid_0)
   Genes: GRMZM2G078569_T01.CDS or GRMZM2G078569_T05.CDS or GRMZM2G078569_T04.CDS or GRMZM2G078569_T02.CDS or GRMZM2G078569_T03.CDS

8. RXN-8297 (rxn24768_d0), EC 1.14.99.-
   1-(9Z,12Z-octadecadienoyl)-2-(7Z-hexadecenoyl)-3-O-beta-D-galactosyl-sn-glycerol <=> 2 H+ + 1-(9Z,12Z,15Z-octadecatrienoyl)-2-(7Z-hexadecenoyl)-3-O-beta-D-galactosyl-sn-glycerol  (plastid_0)
   Genes: GRMZM2G128971_T02.CDS or GRMZM2G074401_T01.CDS or GRMZM2G129209_T01.CDS or GRMZM2G128971_T03.CDS or GRMZM2G128971_T01.CDS

9. RXN-8308 (rxn24790_d0), EC 1.14.99.-
   1-(9Z,12Z,15Z-octadecatrienoyl)-2-(7Z-hexadecenoyl)-3-O-beta-D-galactosyl-sn-glycerol <=> 1-(9Z,12Z,15Z-octadecatrienoyl)-2-(7Z,10Z-hexadecadienoyl)-3-O-beta-D-galactosyl-sn-glycerol + 2 H+  (plastid_0)
   Genes: GRMZM2G078569_T01.CDS or GRMZM2G078569_T05.CDS or GRMZM2G078569_T04.CDS or GRMZM2G078569_T02.CDS or GRMZM2G078569_T03.CDS

10. RXN-8299 (rxn24772_d0), EC 1.14.99.-
   1-(9Z,12Z-octadecadienoyl)-2-(7Z,10Z-hexadecadienoyl)-3-O-beta-D-galactosyl-sn-glycerol <=> 1-(9Z,12Z,15Z-octadecatrienoyl)-2-(7Z,10Z-hexadecadienoyl)-3-O-beta-D-galactosyl-sn-glycerol + 2 H+  (plastid_0)
   Genes: GRMZM2G128971_T02.CDS or GRMZM2G074401_T01.CDS or GRMZM2G129209_T01.CDS or GRMZM2G128971_T03.CDS or GRMZM2G128971_T01.CDS

11. RXN-8309 (rxn24792_d0), EC 1.14.99.-
   1-(9Z,12Z,15Z-octadecatrienoyl)-2-(7Z,10Z-hexadecadienoyl)-3-O-beta-D-galactosyl-sn-glycerol <=> 1-(9Z,12Z,15Z-octadecatrienoyl)-2-(7Z,10Z,13Z-hexadecatrienoyl)-3-O-beta-D-galactosyl-sn-glycerol + 2 H+  (plastid_0)
   Genes: GRMZM2G128971_T02.CDS or GRMZM2G074401_T01.CDS or GRMZM2G129209_T01.CDS or GRMZM2G128971_T03.CDS or GRMZM2G128971_T01.CDS

12. RXN-8301 (rxn24776_d0), EC 1.14.99.-
   1-(9Z,12Z-octadecadienoyl)-2-(7Z,10Z,13Z-hexadecatrienoyl)-3-O-beta-D-galactosyl-sn-glycerol <=> 1-(9Z,12Z,15Z-octadecatrienoyl)-2-(7Z,10Z,13Z-hexadecatrienoyl)-3-O-beta-D-galactosyl-sn-glycerol + 2 H+  (plastid_0)
   Genes: GRMZM2G128971_T02.CDS or GRMZM2G074401_T01.CDS or GRMZM2G129209_T01.CDS or GRMZM2G128971_T03.CDS or GRMZM2G128971_T01.CDS

13. RXN-8305 (rxn24784_d0), EC 1.14.99.-
   1-(9Z,12Z-octadecadienoyl)-2-(7Z-hexadecenoyl)-3-O-beta-D-galactosyl-sn-glycerol <=> 2 H+ + 1-(9Z,12Z-octadecadienoyl)-2-(7Z,10Z-hexadecadienoyl)-3-O-beta-D-galactosyl-sn-glycerol  (plastid_0)
   Genes: GRMZM2G078569_T01.CDS or GRMZM2G078569_T05.CDS or GRMZM2G078569_T04.CDS or GRMZM2G078569_T02.CDS or GRMZM2G078569_T03.CDS

14. RXN-8298 (rxn24770_d0), EC 1.14.99.-
   1-(9Z-octadecenoyl)-2-(7Z,10Z-hexadecadienoyl)-3-O-beta-D-galactosyl-sn-glycerol <=> 2 H+ + 1-(9Z,12Z-octadecadienoyl)-2-(7Z,10Z-hexadecadienoyl)-3-O-beta-D-galactosyl-sn-glycerol  (plastid_0)
   Genes: GRMZM2G078569_T01.CDS or GRMZM2G078569_T05.CDS or GRMZM2G078569_T04.CDS or GRMZM2G078569_T02.CDS or GRMZM2G078569_T03.CDS

15. RXN-8306 (rxn24786_d0), EC 1.14.99.-
   1-(9Z,12Z-octadecadienoyl)-2-(7Z,10Z-hexadecadienoyl)-3-O-beta-D-galactosyl-sn-glycerol <=> 1-(9Z,12Z-octadecadienoyl)-2-(7Z,10Z,13Z-hexadecatrienoyl)-3-O-beta-D-galactosyl-sn-glycerol + 2 H+  (plastid_0)
   Genes: GRMZM2G128971_T02.CDS or GRMZM2G074401_T01.CDS or GRMZM2G129209_T01.CDS or GRMZM2G128971_T03.CDS or GRMZM2G128971_T01.CDS

16. RXN-8300 (rxn24774_d0), EC 1.14.99.-
   1-(9Z-octadecenoyl)-2-(7Z,10Z,13Z-hexadecatrienoyl)-3-O-beta-D-galactosyl-sn-glycerol <=> 1-(9Z,12Z-octadecadienoyl)-2-(7Z,10Z,13Z-hexadecatrienoyl)-3-O-beta-D-galactosyl-sn-glycerol + 2 H+  (plastid_0)
   Genes: GRMZM2G078569_T01.CDS or GRMZM2G078569_T05.CDS or GRMZM2G078569_T04.CDS or GRMZM2G078569_T02.CDS or GRMZM2G078569_T03.CDS

17. RXN-8302 (rxn24778_d0), EC 1.14.99.-
   1-(9Z-octadecenoyl)-2-(7Z-hexadecenoyl)-3-O-beta-D-galactosyl-sn-glycerol, <=> 2 H+ + 1-(9Z-octadecenoyl)-2-(7Z,10Z-hexadecadienoyl)-3-O-beta-D-galactosyl-sn-glycerol  (plastid_0)
   Genes: GRMZM2G078569_T01.CDS or GRMZM2G078569_T05.CDS or GRMZM2G078569_T04.CDS or GRMZM2G078569_T02.CDS or GRMZM2G078569_T03.CDS

18. RXN-8303 (rxn24780_d0), EC 1.14.99.-
   1-(9Z-octadecenoyl)-2-(7Z,10Z-hexadecadienoyl)-3-O-beta-D-galactosyl-sn-glycerol <=> 2 H+ + 1-(9Z-octadecenoyl)-2-(7Z,10Z,13Z-hexadecatrienoyl)-3-O-beta-D-galactosyl-sn-glycerol  (plastid_0)
   Genes: GRMZM2G128971_T02.CDS or GRMZM2G074401_T01.CDS or GRMZM2G129209_T01.CDS or GRMZM2G128971_T03.CDS or GRMZM2G128971_T01.CDS

19. RXN-8310 (rxn24793_c0), EC 1.14.99.-
   1,2-(9Z,12Z-octadecadienoyl)-3-O-[alpha-D-galactosyl-(1->6)-O-beta-D-galactosyl]-sn-glycerol <=> 2 H+ + 1-18:3-2-18:2-digalactosyldiacylglycerol  (cytosol_0)
   Genes: GRMZM2G128971_T02.CDS or GRMZM2G074401_T01.CDS or GRMZM2G129209_T01.CDS or GRMZM2G354558_T01.CDS or GRMZM2G128971_T03.CDS or GRMZM2G128971_T01.CDS

20. RXN-8311 (rxn24795_c0), EC 1.14.99.-
   1-18:3-2-18:2-digalactosyldiacylglycerol <=> 1,2-(9Z,12Z,15Z-octadecatrienoyl)-3-O-[alpha-D-galactosyl-(1->6)-O-beta-D-galactosyl]-sn-glycerol + 2 H+  (cytosol_0)
   Genes: GRMZM2G128971_T02.CDS or GRMZM2G074401_T01.CDS or GRMZM2G129209_T01.CDS or GRMZM2G354558_T01.CDS or GRMZM2G128971_T03.CDS or GRMZM2G128971_T01.CDS

21. RXN-8314 (rxn24799_c0), EC 1.14.99.-
   1-(9Z,12Z-octadecenoyl)-2-(9Z,12Z,15Z-octadecatrienoyl)-3-O-[alpha-D-galactosyl-(1->6)-O-beta-D-galactosyl]-sn-glycerol <=> 1,2-(9Z,12Z,15Z-octadecatrienoyl)-3-O-[alpha-D-galactosyl-(1->6)-O-beta-D-galactosyl]-sn-glycerol + 2 H+  (cytosol_0)
   Genes: GRMZM2G128971_T02.CDS or GRMZM2G074401_T01.CDS or GRMZM2G129209_T01.CDS or GRMZM2G354558_T01.CDS or GRMZM2G128971_T03.CDS or GRMZM2G128971_T01.CDS

22. RXN-8310 (rxn24794_d0), EC 1.14.99.-
   1,2-(9Z,12Z-octadecadienoyl)-3-O-[alpha-D-galactosyl-(1->6)-O-beta-D-galactosyl]-sn-glycerol <=> 2 H+ + 1-18:3-2-18:2-digalactosyldiacylglycerol  (plastid_0)
   Genes: GRMZM2G128971_T02.CDS or GRMZM2G074401_T01.CDS or GRMZM2G129209_T01.CDS or GRMZM2G128971_T03.CDS or GRMZM2G128971_T01.CDS

23. RXN-8311 (rxn24796_d0), EC 1.14.99.-
   1-18:3-2-18:2-digalactosyldiacylglycerol <=> 1,2-(9Z,12Z,15Z-octadecatrienoyl)-3-O-[alpha-D-galactosyl-(1->6)-O-beta-D-galactosyl]-sn-glycerol + 2 H+  (plastid_0)
   Genes: GRMZM2G128971_T02.CDS or GRMZM2G074401_T01.CDS or GRMZM2G129209_T01.CDS or GRMZM2G128971_T03.CDS or GRMZM2G128971_T01.CDS

24. RXN-8314 (rxn24800_d0), EC 1.14.99.-
   1-(9Z,12Z-octadecenoyl)-2-(9Z,12Z,15Z-octadecatrienoyl)-3-O-[alpha-D-galactosyl-(1->6)-O-beta-D-galactosyl]-sn-glycerol <=> 1,2-(9Z,12Z,15Z-octadecatrienoyl)-3-O-[alpha-D-galactosyl-(1->6)-O-beta-D-galactosyl]-sn-glycerol + 2 H+  (plastid_0)
   Genes: GRMZM2G128971_T02.CDS or GRMZM2G074401_T01.CDS or GRMZM2G129209_T01.CDS or GRMZM2G128971_T03.CDS or GRMZM2G128971_T01.CDS

25. RXN-8310 (rxn24793_r0), EC 1.14.99.-
   1,2-(9Z,12Z-octadecadienoyl)-3-O-[alpha-D-galactosyl-(1->6)-O-beta-D-galactosyl]-sn-glycerol <=> 2 H+ + 1-18:3-2-18:2-digalactosyldiacylglycerol  (endoplasmic_Reticulum_0)
   Genes: GRMZM2G074401_T01.CDS or GRMZM2G354558_T01.CDS

26. RXN-8311 (rxn24795_r0), EC 1.14.99.-
   1-18:3-2-18:2-digalactosyldiacylglycerol <=> 1,2-(9Z,12Z,15Z-octadecatrienoyl)-3-O-[alpha-D-galactosyl-(1->6)-O-beta-D-galactosyl]-sn-glycerol + 2 H+  (endoplasmic_Reticulum_0)
   Genes: GRMZM2G074401_T01.CDS or GRMZM2G354558_T01.CDS

27. RXN-8314 (rxn24799_r0), EC 1.14.99.-
   1-(9Z,12Z-octadecenoyl)-2-(9Z,12Z,15Z-octadecatrienoyl)-3-O-[alpha-D-galactosyl-(1->6)-O-beta-D-galactosyl]-sn-glycerol <=> 1,2-(9Z,12Z,15Z-octadecatrienoyl)-3-O-[alpha-D-galactosyl-(1->6)-O-beta-D-galactosyl]-sn-glycerol + 2 H+  (endoplasmic_Reticulum_0)
   Genes: GRMZM2G074401_T01.CDS or GRMZM2G354558_T01.CDS

28. RXN-8313 (rxn24797_c0), EC 1.14.99.-
   1,2-(9Z,12Z-octadecadienoyl)-3-O-[alpha-D-galactosyl-(1->6)-O-beta-D-galactosyl]-sn-glycerol <=> 1-(9Z,12Z-octadecenoyl)-2-(9Z,12Z,15Z-octadecatrienoyl)-3-O-[alpha-D-galactosyl-(1->6)-O-beta-D-galactosyl]-sn-glycerol + 2 H+  (cytosol_0)
   Genes: GRMZM2G128971_T02.CDS or GRMZM2G074401_T01.CDS or GRMZM2G129209_T01.CDS or GRMZM2G354558_T01.CDS or GRMZM2G128971_T03.CDS or GRMZM2G128971_T01.CDS

29. RXN-8313 (rxn24798_d0), EC 1.14.99.-
   1,2-(9Z,12Z-octadecadienoyl)-3-O-[alpha-D-galactosyl-(1->6)-O-beta-D-galactosyl]-sn-glycerol <=> 1-(9Z,12Z-octadecenoyl)-2-(9Z,12Z,15Z-octadecatrienoyl)-3-O-[alpha-D-galactosyl-(1->6)-O-beta-D-galactosyl]-sn-glycerol + 2 H+  (plastid_0)
   Genes: GRMZM2G128971_T02.CDS or GRMZM2G074401_T01.CDS or GRMZM2G129209_T01.CDS or GRMZM2G128971_T03.CDS or GRMZM2G128971_T01.CDS

30. RXN-8313 (rxn24797_r0), EC 1.14.99.-
   1,2-(9Z,12Z-octadecadienoyl)-3-O-[alpha-D-galactosyl-(1->6)-O-beta-D-galactosyl]-sn-glycerol <=> 1-(9Z,12Z-octadecenoyl)-2-(9Z,12Z,15Z-octadecatrienoyl)-3-O-[alpha-D-galactosyl-(1->6)-O-beta-D-galactosyl]-sn-glycerol + 2 H+  (endoplasmic_Reticulum_0)
   Genes: GRMZM2G074401_T01.CDS or GRMZM2G354558_T01.CDS

31. RXN-8363 (rxn24859_c0), EC 1.14.99.-
   1-18:1-2-16:0-digalactosyldiacylglycerol <=> 2 H+ + 1-18:2-2-16:0-digalactosyldiacylglycerol  (cytosol_0)
   Genes: GRMZM2G078569_T05.CDS or GRMZM2G064701_T01.CDS or GRMZM2G064701_T02.CDS or GRMZM2G169261_T03.CDS or GRMZM2G169240_T02.CDS or GRMZM2G169261_T01.CDS or GRMZM2G169240_T01.CDS or GRMZM2G174766_T01.CDS or GRMZM2G078569_T01.CDS or GRMZM2G078569_T04.CDS or GRMZM2G078569_T02.CDS or GRMZM2G169261_T02.CDS or GRMZM2G078569_T03.CDS or GRMZM2G161792_T01.CDS

32. RXN-8364 (rxn24861_c0), EC 1.14.99.-
   1-18:2-2-16:0-digalactosyldiacylglycerol <=> 2 H+ + 1-18:3-2-16:0-digalactosyldiacylglycerol  (cytosol_0)
   Genes: GRMZM2G128971_T02.CDS or GRMZM2G074401_T01.CDS or GRMZM2G129209_T01.CDS or GRMZM2G354558_T01.CDS or GRMZM2G128971_T03.CDS or GRMZM2G128971_T01.CDS

33. RXN-8364 (rxn24862_c0), EC 1.14.99.-
   1-18:2-2-16:0-digalactosyldiacylglycerol => 2 H+ + 1-18:3-2-16:0-digalactosyldiacylglycerol  (cytosol_0)
   Genes: unknown gene

34. RXN-8363 (rxn24860_d0), EC 1.14.99.-
   1-18:1-2-16:0-digalactosyldiacylglycerol <=> 2 H+ + 1-18:2-2-16:0-digalactosyldiacylglycerol  (plastid_0)
   Genes: GRMZM2G078569_T01.CDS or GRMZM2G078569_T05.CDS or GRMZM2G078569_T04.CDS or GRMZM2G078569_T02.CDS or GRMZM2G078569_T03.CDS

35. RXN-8364 (rxn24862_d0), EC 1.14.99.-
   1-18:2-2-16:0-digalactosyldiacylglycerol <=> 2 H+ + 1-18:3-2-16:0-digalactosyldiacylglycerol  (plastid_0)
   Genes: GRMZM2G128971_T02.CDS or GRMZM2G074401_T01.CDS or GRMZM2G129209_T01.CDS or GRMZM2G128971_T03.CDS or GRMZM2G128971_T01.CDS

36. RXN-8365 (rxn24863_c0), EC 1.14.99.-
   1-16:0-2-18:2-digalactosyldiacylglycerol <=> 1-16:0-2-18:3-digalactosyldiacylglycerol + 2 H+  (cytosol_0)
   Genes: GRMZM2G128971_T02.CDS or GRMZM2G074401_T01.CDS or GRMZM2G129209_T01.CDS or GRMZM2G354558_T01.CDS or GRMZM2G128971_T03.CDS or GRMZM2G128971_T01.CDS

37. RXN-8365 (rxn24864_d0), EC 1.14.99.-
   1-16:0-2-18:2-digalactosyldiacylglycerol <=> 1-16:0-2-18:3-digalactosyldiacylglycerol + 2 H+  (plastid_0)
   Genes: GRMZM2G128971_T02.CDS or GRMZM2G074401_T01.CDS or GRMZM2G129209_T01.CDS or GRMZM2G128971_T03.CDS or GRMZM2G128971_T01.CDS

38. RXN-8366 (rxn24865_c0), EC 1.14.99.-
   (2S)-3-(beta-D-galactopyranosyloxy)propane-1,2-diyl (9Z,12Z,9'Z,12'Z)di-octadeca-9,12-dienoate <=> 2 H+ + 1-18:3-2-18:2-monogalactosyldiacylglycerol  (cytosol_0)
   Genes: GRMZM2G128971_T02.CDS or GRMZM2G074401_T01.CDS or GRMZM2G129209_T01.CDS or GRMZM2G354558_T01.CDS or GRMZM2G128971_T03.CDS or GRMZM2G128971_T01.CDS

39. RXN-8369 (rxn24871_c0), EC 1.14.99.-
   1-18:3-2-18:2-monogalactosyldiacylglycerol <=> 1,2-(9Z,12Z,15Z-octadecatrienoyl)-3-O-beta-D-galactosyl-sn-glycerol + 2 H+  (cytosol_0)
   Genes: GRMZM2G128971_T02.CDS or GRMZM2G074401_T01.CDS or GRMZM2G129209_T01.CDS or GRMZM2G354558_T01.CDS or GRMZM2G128971_T03.CDS or GRMZM2G128971_T01.CDS

40. RXN-8368 (rxn24869_c0), EC 1.14.99.-
   1-(9Z,12Z-octadecadienoyl)-2-(9Z,12Z,15Z-octadecatrienoyl)-3-O-beta-D-galactosyl-sn-glycerol <=> 1,2-(9Z,12Z,15Z-octadecatrienoyl)-3-O-beta-D-galactosyl-sn-glycerol + 2 H+  (cytosol_0)
   Genes: GRMZM2G128971_T02.CDS or GRMZM2G074401_T01.CDS or GRMZM2G129209_T01.CDS or GRMZM2G354558_T01.CDS or GRMZM2G128971_T03.CDS or GRMZM2G128971_T01.CDS

41. RXN-8366 (rxn24866_d0), EC 1.14.99.-
   (2S)-3-(beta-D-galactopyranosyloxy)propane-1,2-diyl (9Z,12Z,9'Z,12'Z)di-octadeca-9,12-dienoate <=> 2 H+ + 1-18:3-2-18:2-monogalactosyldiacylglycerol  (plastid_0)
   Genes: GRMZM2G128971_T02.CDS or GRMZM2G074401_T01.CDS or GRMZM2G129209_T01.CDS or GRMZM2G128971_T03.CDS or GRMZM2G128971_T01.CDS

42. RXN-8369 (rxn24872_d0), EC 1.14.99.-
   1-18:3-2-18:2-monogalactosyldiacylglycerol <=> 1,2-(9Z,12Z,15Z-octadecatrienoyl)-3-O-beta-D-galactosyl-sn-glycerol + 2 H+  (plastid_0)
   Genes: GRMZM2G128971_T02.CDS or GRMZM2G074401_T01.CDS or GRMZM2G129209_T01.CDS or GRMZM2G128971_T03.CDS or GRMZM2G128971_T01.CDS

43. RXN-8368 (rxn24870_d0), EC 1.14.99.-
   1-(9Z,12Z-octadecadienoyl)-2-(9Z,12Z,15Z-octadecatrienoyl)-3-O-beta-D-galactosyl-sn-glycerol <=> 1,2-(9Z,12Z,15Z-octadecatrienoyl)-3-O-beta-D-galactosyl-sn-glycerol + 2 H+  (plastid_0)
   Genes: GRMZM2G128971_T02.CDS or GRMZM2G074401_T01.CDS or GRMZM2G129209_T01.CDS or GRMZM2G128971_T03.CDS or GRMZM2G128971_T01.CDS

44. RXN-8366 (rxn32024_r0), EC 1.14.99.-
   (2S)-3-(beta-D-galactopyranosyloxy)propane-1,2-diyl (9Z,12Z,9'Z,12'Z)di-octadeca-9,12-dienoate <=> 2 H+ + 1-18:3-2-18:2-monogalactosyldiacylglycerol  (endoplasmic_Reticulum_0)
   Genes: GRMZM2G074401_T01.CDS or GRMZM2G354558_T01.CDS

45. RXN-8369 (rxn24871_r0), EC 1.14.99.-
   1-18:3-2-18:2-monogalactosyldiacylglycerol <=> 1,2-(9Z,12Z,15Z-octadecatrienoyl)-3-O-beta-D-galactosyl-sn-glycerol + 2 H+  (endoplasmic_Reticulum_0)
   Genes: GRMZM2G074401_T01.CDS or GRMZM2G354558_T01.CDS

46. RXN-8368 (rxn24869_r0), EC 1.14.99.-
   1-(9Z,12Z-octadecadienoyl)-2-(9Z,12Z,15Z-octadecatrienoyl)-3-O-beta-D-galactosyl-sn-glycerol <=> 1,2-(9Z,12Z,15Z-octadecatrienoyl)-3-O-beta-D-galactosyl-sn-glycerol + 2 H+  (endoplasmic_Reticulum_0)
   Genes: GRMZM2G074401_T01.CDS or GRMZM2G354558_T01.CDS

47. RXN-8367 (rxn24867_c0), EC 1.14.99.-
   (2S)-3-(beta-D-galactopyranosyloxy)propane-1,2-diyl (9Z,12Z,9'Z,12'Z)di-octadeca-9,12-dienoate <=> 1-(9Z,12Z-octadecadienoyl)-2-(9Z,12Z,15Z-octadecatrienoyl)-3-O-beta-D-galactosyl-sn-glycerol + 2 H+  (cytosol_0)
   Genes: GRMZM2G128971_T02.CDS or GRMZM2G074401_T01.CDS or GRMZM2G129209_T01.CDS or GRMZM2G354558_T01.CDS or GRMZM2G128971_T03.CDS or GRMZM2G128971_T01.CDS

48. RXN-8367 (rxn24868_d0), EC 1.14.99.-
   (2S)-3-(beta-D-galactopyranosyloxy)propane-1,2-diyl (9Z,12Z,9'Z,12'Z)di-octadeca-9,12-dienoate <=> 1-(9Z,12Z-octadecadienoyl)-2-(9Z,12Z,15Z-octadecatrienoyl)-3-O-beta-D-galactosyl-sn-glycerol + 2 H+  (plastid_0)
   Genes: GRMZM2G128971_T02.CDS or GRMZM2G074401_T01.CDS or GRMZM2G129209_T01.CDS or GRMZM2G128971_T03.CDS or GRMZM2G128971_T01.CDS

49. RXN-8367 (rxn31761_r0), EC 1.14.99.-
   (2S)-3-(beta-D-galactopyranosyloxy)propane-1,2-diyl (9Z,12Z,9'Z,12'Z)di-octadeca-9,12-dienoate <=> 1-(9Z,12Z-octadecadienoyl)-2-(9Z,12Z,15Z-octadecatrienoyl)-3-O-beta-D-galactosyl-sn-glycerol + 2 H+  (endoplasmic_Reticulum_0)
   Genes: GRMZM2G074401_T01.CDS or GRMZM2G354558_T01.CDS

50. RXN-8365 (rxn24864_c0), EC 1.14.99.-
   1-16:0-2-18:2-digalactosyldiacylglycerol => 1-16:0-2-18:3-digalactosyldiacylglycerol + 2 H+  (cytosol_0)
   Genes: unknown gene

51. RXN-8363 (rxn24860_c0), EC 1.14.99.-
   1-18:1-2-16:0-digalactosyldiacylglycerol => 2 H+ + 1-18:2-2-16:0-digalactosyldiacylglycerol  (cytosol_0)
   Genes: unknown gene

52. RXN-1728 (rxn23729_c0), EC 1.14.99.-
   1-(9Z-octadecenoyl)-2-hexadecanoyl-3-O-beta-D-galactosyl-sn-glycerol => 2 H+ + 1-(9Z-octadecenoyl)-2-(7Z-hexadecenoyl)-3-O-beta-D-galactosyl-sn-glycerol,  (cytosol_0)
   Genes: unknown gene

53. RXN-8296 (rxn24765_c0), EC 1.14.99.-
   1-(9Z-octadecenoyl)-2-(7Z-hexadecenoyl)-3-O-beta-D-galactosyl-sn-glycerol, <=> 1-(9Z,12Z-octadecadienoyl)-2-(7Z-hexadecenoyl)-3-O-beta-D-galactosyl-sn-glycerol + 2 H+  (cytosol_0)
   Genes: GRMZM2G078569_T05.CDS or GRMZM2G064701_T01.CDS or GRMZM2G064701_T02.CDS or GRMZM2G169261_T03.CDS or GRMZM2G169240_T02.CDS or GRMZM2G169261_T01.CDS or GRMZM2G169240_T01.CDS or GRMZM2G174766_T01.CDS or GRMZM2G078569_T01.CDS or GRMZM2G078569_T04.CDS or GRMZM2G078569_T02.CDS or GRMZM2G169261_T02.CDS or GRMZM2G078569_T03.CDS or GRMZM2G161792_T01.CDS

54. RXN-8297 (rxn24767_c0), EC 1.14.99.-
   1-(9Z,12Z-octadecadienoyl)-2-(7Z-hexadecenoyl)-3-O-beta-D-galactosyl-sn-glycerol <=> 2 H+ + 1-(9Z,12Z,15Z-octadecatrienoyl)-2-(7Z-hexadecenoyl)-3-O-beta-D-galactosyl-sn-glycerol  (cytosol_0)
   Genes: GRMZM2G128971_T02.CDS or GRMZM2G074401_T01.CDS or GRMZM2G129209_T01.CDS or GRMZM2G354558_T01.CDS or GRMZM2G128971_T03.CDS or GRMZM2G128971_T01.CDS

55. RXN-8308 (rxn24789_c0), EC 1.14.99.-
   1-(9Z,12Z,15Z-octadecatrienoyl)-2-(7Z-hexadecenoyl)-3-O-beta-D-galactosyl-sn-glycerol <=> 1-(9Z,12Z,15Z-octadecatrienoyl)-2-(7Z,10Z-hexadecadienoyl)-3-O-beta-D-galactosyl-sn-glycerol + 2 H+  (cytosol_0)
   Genes: GRMZM2G078569_T05.CDS or GRMZM2G064701_T01.CDS or GRMZM2G064701_T02.CDS or GRMZM2G169261_T03.CDS or GRMZM2G169240_T02.CDS or GRMZM2G169261_T01.CDS or GRMZM2G169240_T01.CDS or GRMZM2G174766_T01.CDS or GRMZM2G078569_T01.CDS or GRMZM2G078569_T04.CDS or GRMZM2G078569_T02.CDS or GRMZM2G169261_T02.CDS or GRMZM2G078569_T03.CDS or GRMZM2G161792_T01.CDS

56. RXN-8299 (rxn24771_c0), EC 1.14.99.-
   1-(9Z,12Z-octadecadienoyl)-2-(7Z,10Z-hexadecadienoyl)-3-O-beta-D-galactosyl-sn-glycerol <=> 1-(9Z,12Z,15Z-octadecatrienoyl)-2-(7Z,10Z-hexadecadienoyl)-3-O-beta-D-galactosyl-sn-glycerol + 2 H+  (cytosol_0)
   Genes: GRMZM2G128971_T02.CDS or GRMZM2G074401_T01.CDS or GRMZM2G129209_T01.CDS or GRMZM2G354558_T01.CDS or GRMZM2G128971_T03.CDS or GRMZM2G128971_T01.CDS

57. RXN-8309 (rxn24791_c0), EC 1.14.99.-
   1-(9Z,12Z,15Z-octadecatrienoyl)-2-(7Z,10Z-hexadecadienoyl)-3-O-beta-D-galactosyl-sn-glycerol <=> 1-(9Z,12Z,15Z-octadecatrienoyl)-2-(7Z,10Z,13Z-hexadecatrienoyl)-3-O-beta-D-galactosyl-sn-glycerol + 2 H+  (cytosol_0)
   Genes: GRMZM2G128971_T02.CDS or GRMZM2G074401_T01.CDS or GRMZM2G129209_T01.CDS or GRMZM2G354558_T01.CDS or GRMZM2G128971_T03.CDS or GRMZM2G128971_T01.CDS

58. RXN-8301 (rxn24775_c0), EC 1.14.99.-
   1-(9Z,12Z-octadecadienoyl)-2-(7Z,10Z,13Z-hexadecatrienoyl)-3-O-beta-D-galactosyl-sn-glycerol <=> 1-(9Z,12Z,15Z-octadecatrienoyl)-2-(7Z,10Z,13Z-hexadecatrienoyl)-3-O-beta-D-galactosyl-sn-glycerol + 2 H+  (cytosol_0)
   Genes: GRMZM2G128971_T02.CDS or GRMZM2G074401_T01.CDS or GRMZM2G129209_T01.CDS or GRMZM2G354558_T01.CDS or GRMZM2G128971_T03.CDS or GRMZM2G128971_T01.CDS

59. RXN-8307 (rxn24788_c0), EC 1.14.99.-
   2 H+ + 1-(9Z,12Z,15Z-octadecatrienoyl)-2-(7Z-hexadecenoyl)-3-O-beta-D-galactosyl-sn-glycerol => 1-(9Z,12Z,15Z-octadecatrienoyl)-2-hexadecanoyl-3-O-beta-D-galactosyl-sn-glycerol  (cytosol_0)
   Genes: unknown gene

60. RXN-8305 (rxn24783_c0), EC 1.14.99.-
   1-(9Z,12Z-octadecadienoyl)-2-(7Z-hexadecenoyl)-3-O-beta-D-galactosyl-sn-glycerol <=> 2 H+ + 1-(9Z,12Z-octadecadienoyl)-2-(7Z,10Z-hexadecadienoyl)-3-O-beta-D-galactosyl-sn-glycerol  (cytosol_0)
   Genes: GRMZM2G078569_T05.CDS or GRMZM2G064701_T01.CDS or GRMZM2G064701_T02.CDS or GRMZM2G169261_T03.CDS or GRMZM2G169240_T02.CDS or GRMZM2G169261_T01.CDS or GRMZM2G169240_T01.CDS or GRMZM2G174766_T01.CDS or GRMZM2G078569_T01.CDS or GRMZM2G078569_T04.CDS or GRMZM2G078569_T02.CDS or GRMZM2G169261_T02.CDS or GRMZM2G078569_T03.CDS or GRMZM2G161792_T01.CDS

61. RXN-8298 (rxn24769_c0), EC 1.14.99.-
   1-(9Z-octadecenoyl)-2-(7Z,10Z-hexadecadienoyl)-3-O-beta-D-galactosyl-sn-glycerol <=> 2 H+ + 1-(9Z,12Z-octadecadienoyl)-2-(7Z,10Z-hexadecadienoyl)-3-O-beta-D-galactosyl-sn-glycerol  (cytosol_0)
   Genes: GRMZM2G078569_T05.CDS or GRMZM2G064701_T01.CDS or GRMZM2G064701_T02.CDS or GRMZM2G169261_T03.CDS or GRMZM2G169240_T02.CDS or GRMZM2G169261_T01.CDS or GRMZM2G169240_T01.CDS or GRMZM2G174766_T01.CDS or GRMZM2G078569_T01.CDS or GRMZM2G078569_T04.CDS or GRMZM2G078569_T02.CDS or GRMZM2G169261_T02.CDS or GRMZM2G078569_T03.CDS or GRMZM2G161792_T01.CDS

62. RXN-8306 (rxn24785_c0), EC 1.14.99.-
   1-(9Z,12Z-octadecadienoyl)-2-(7Z,10Z-hexadecadienoyl)-3-O-beta-D-galactosyl-sn-glycerol <=> 1-(9Z,12Z-octadecadienoyl)-2-(7Z,10Z,13Z-hexadecatrienoyl)-3-O-beta-D-galactosyl-sn-glycerol + 2 H+  (cytosol_0)
   Genes: GRMZM2G128971_T02.CDS or GRMZM2G074401_T01.CDS or GRMZM2G129209_T01.CDS or GRMZM2G354558_T01.CDS or GRMZM2G128971_T03.CDS or GRMZM2G128971_T01.CDS

63. RXN-8300 (rxn24773_c0), EC 1.14.99.-
   1-(9Z-octadecenoyl)-2-(7Z,10Z,13Z-hexadecatrienoyl)-3-O-beta-D-galactosyl-sn-glycerol <=> 1-(9Z,12Z-octadecadienoyl)-2-(7Z,10Z,13Z-hexadecatrienoyl)-3-O-beta-D-galactosyl-sn-glycerol + 2 H+  (cytosol_0)
   Genes: GRMZM2G078569_T05.CDS or GRMZM2G064701_T01.CDS or GRMZM2G064701_T02.CDS or GRMZM2G169261_T03.CDS or GRMZM2G169240_T02.CDS or GRMZM2G169261_T01.CDS or GRMZM2G169240_T01.CDS or GRMZM2G174766_T01.CDS or GRMZM2G078569_T01.CDS or GRMZM2G078569_T04.CDS or GRMZM2G078569_T02.CDS or GRMZM2G169261_T02.CDS or GRMZM2G078569_T03.CDS or GRMZM2G161792_T01.CDS

64. RXN-8302 (rxn24777_c0), EC 1.14.99.-
   1-(9Z-octadecenoyl)-2-(7Z-hexadecenoyl)-3-O-beta-D-galactosyl-sn-glycerol, <=> 2 H+ + 1-(9Z-octadecenoyl)-2-(7Z,10Z-hexadecadienoyl)-3-O-beta-D-galactosyl-sn-glycerol  (cytosol_0)
   Genes: GRMZM2G078569_T05.CDS or GRMZM2G064701_T01.CDS or GRMZM2G064701_T02.CDS or GRMZM2G169261_T03.CDS or GRMZM2G169240_T02.CDS or GRMZM2G169261_T01.CDS or GRMZM2G169240_T01.CDS or GRMZM2G174766_T01.CDS or GRMZM2G078569_T01.CDS or GRMZM2G078569_T04.CDS or GRMZM2G078569_T02.CDS or GRMZM2G169261_T02.CDS or GRMZM2G078569_T03.CDS or GRMZM2G161792_T01.CDS

65. RXN-8303 (rxn24779_c0), EC 1.14.99.-
   1-(9Z-octadecenoyl)-2-(7Z,10Z-hexadecadienoyl)-3-O-beta-D-galactosyl-sn-glycerol <=> 2 H+ + 1-(9Z-octadecenoyl)-2-(7Z,10Z,13Z-hexadecatrienoyl)-3-O-beta-D-galactosyl-sn-glycerol  (cytosol_0)
   Genes: GRMZM2G128971_T02.CDS or GRMZM2G074401_T01.CDS or GRMZM2G129209_T01.CDS or GRMZM2G354558_T01.CDS or GRMZM2G128971_T03.CDS or GRMZM2G128971_T01.CDS

66. RXN-1728 (rxn23729_r0), EC 1.14.99.-
   1-(9Z-octadecenoyl)-2-hexadecanoyl-3-O-beta-D-galactosyl-sn-glycerol => 2 H+ + 1-(9Z-octadecenoyl)-2-(7Z-hexadecenoyl)-3-O-beta-D-galactosyl-sn-glycerol,  (endoplasmic_Reticulum_0)
   Genes: unknown gene

67. RXN-8296 (rxn24765_r0), EC 1.14.99.-
   1-(9Z-octadecenoyl)-2-(7Z-hexadecenoyl)-3-O-beta-D-galactosyl-sn-glycerol, <=> 1-(9Z,12Z-octadecadienoyl)-2-(7Z-hexadecenoyl)-3-O-beta-D-galactosyl-sn-glycerol + 2 H+  (endoplasmic_Reticulum_0)
   Genes: GRMZM2G064701_T01.CDS or GRMZM2G064701_T02.CDS or GRMZM2G169261_T03.CDS or GRMZM2G169240_T02.CDS or GRMZM2G169261_T01.CDS or GRMZM2G169240_T01.CDS or GRMZM2G174766_T01.CDS or GRMZM2G169261_T02.CDS or GRMZM2G161792_T01.CDS

68. RXN-8297 (rxn33759_r0), EC 1.14.99.-
   1-(9Z,12Z-octadecadienoyl)-2-(7Z-hexadecenoyl)-3-O-beta-D-galactosyl-sn-glycerol <=> 2 H+ + 1-(9Z,12Z,15Z-octadecatrienoyl)-2-(7Z-hexadecenoyl)-3-O-beta-D-galactosyl-sn-glycerol  (endoplasmic_Reticulum_0)
   Genes: GRMZM2G074401_T01.CDS or GRMZM2G354558_T01.CDS

69. RXN-8308 (rxn24789_r0), EC 1.14.99.-
   1-(9Z,12Z,15Z-octadecatrienoyl)-2-(7Z-hexadecenoyl)-3-O-beta-D-galactosyl-sn-glycerol <=> 1-(9Z,12Z,15Z-octadecatrienoyl)-2-(7Z,10Z-hexadecadienoyl)-3-O-beta-D-galactosyl-sn-glycerol + 2 H+  (endoplasmic_Reticulum_0)
   Genes: GRMZM2G064701_T01.CDS or GRMZM2G064701_T02.CDS or GRMZM2G169261_T03.CDS or GRMZM2G169240_T02.CDS or GRMZM2G169261_T01.CDS or GRMZM2G169240_T01.CDS or GRMZM2G174766_T01.CDS or GRMZM2G169261_T02.CDS or GRMZM2G161792_T01.CDS

70. RXN-8299 (rxn33283_r0), EC 1.14.99.-
   1-(9Z,12Z-octadecadienoyl)-2-(7Z,10Z-hexadecadienoyl)-3-O-beta-D-galactosyl-sn-glycerol <=> 1-(9Z,12Z,15Z-octadecatrienoyl)-2-(7Z,10Z-hexadecadienoyl)-3-O-beta-D-galactosyl-sn-glycerol + 2 H+  (endoplasmic_Reticulum_0)
   Genes: GRMZM2G074401_T01.CDS or GRMZM2G354558_T01.CDS

71. RXN-8309 (rxn32950_r0), EC 1.14.99.-
   1-(9Z,12Z,15Z-octadecatrienoyl)-2-(7Z,10Z-hexadecadienoyl)-3-O-beta-D-galactosyl-sn-glycerol <=> 1-(9Z,12Z,15Z-octadecatrienoyl)-2-(7Z,10Z,13Z-hexadecatrienoyl)-3-O-beta-D-galactosyl-sn-glycerol + 2 H+  (endoplasmic_Reticulum_0)
   Genes: GRMZM2G074401_T01.CDS or GRMZM2G354558_T01.CDS

72. RXN-8301 (rxn32342_r0), EC 1.14.99.-
   1-(9Z,12Z-octadecadienoyl)-2-(7Z,10Z,13Z-hexadecatrienoyl)-3-O-beta-D-galactosyl-sn-glycerol <=> 1-(9Z,12Z,15Z-octadecatrienoyl)-2-(7Z,10Z,13Z-hexadecatrienoyl)-3-O-beta-D-galactosyl-sn-glycerol + 2 H+  (endoplasmic_Reticulum_0)
   Genes: GRMZM2G074401_T01.CDS or GRMZM2G354558_T01.CDS

73. RXN-8307 (rxn24788_r0), EC 1.14.99.-
   2 H+ + 1-(9Z,12Z,15Z-octadecatrienoyl)-2-(7Z-hexadecenoyl)-3-O-beta-D-galactosyl-sn-glycerol => 1-(9Z,12Z,15Z-octadecatrienoyl)-2-hexadecanoyl-3-O-beta-D-galactosyl-sn-glycerol  (endoplasmic_Reticulum_0)
   Genes: unknown gene

74. RXN-8305 (rxn24783_r0), EC 1.14.99.-
   1-(9Z,12Z-octadecadienoyl)-2-(7Z-hexadecenoyl)-3-O-beta-D-galactosyl-sn-glycerol <=> 2 H+ + 1-(9Z,12Z-octadecadienoyl)-2-(7Z,10Z-hexadecadienoyl)-3-O-beta-D-galactosyl-sn-glycerol  (endoplasmic_Reticulum_0)
   Genes: GRMZM2G064701_T01.CDS or GRMZM2G064701_T02.CDS or GRMZM2G169261_T03.CDS or GRMZM2G169240_T02.CDS or GRMZM2G169261_T01.CDS or GRMZM2G169240_T01.CDS or GRMZM2G174766_T01.CDS or GRMZM2G169261_T02.CDS or GRMZM2G161792_T01.CDS

75. RXN-8298 (rxn24769_r0), EC 1.14.99.-
   1-(9Z-octadecenoyl)-2-(7Z,10Z-hexadecadienoyl)-3-O-beta-D-galactosyl-sn-glycerol <=> 2 H+ + 1-(9Z,12Z-octadecadienoyl)-2-(7Z,10Z-hexadecadienoyl)-3-O-beta-D-galactosyl-sn-glycerol  (endoplasmic_Reticulum_0)
   Genes: GRMZM2G064701_T01.CDS or GRMZM2G064701_T02.CDS or GRMZM2G169261_T03.CDS or GRMZM2G169240_T02.CDS or GRMZM2G169261_T01.CDS or GRMZM2G169240_T01.CDS or GRMZM2G174766_T01.CDS or GRMZM2G169261_T02.CDS or GRMZM2G161792_T01.CDS

76. RXN-8306 (rxn32341_r0), EC 1.14.99.-
   1-(9Z,12Z-octadecadienoyl)-2-(7Z,10Z-hexadecadienoyl)-3-O-beta-D-galactosyl-sn-glycerol <=> 1-(9Z,12Z-octadecadienoyl)-2-(7Z,10Z,13Z-hexadecatrienoyl)-3-O-beta-D-galactosyl-sn-glycerol + 2 H+  (endoplasmic_Reticulum_0)
   Genes: GRMZM2G074401_T01.CDS or GRMZM2G354558_T01.CDS

77. RXN-8300 (rxn24773_r0), EC 1.14.99.-
   1-(9Z-octadecenoyl)-2-(7Z,10Z,13Z-hexadecatrienoyl)-3-O-beta-D-galactosyl-sn-glycerol <=> 1-(9Z,12Z-octadecadienoyl)-2-(7Z,10Z,13Z-hexadecatrienoyl)-3-O-beta-D-galactosyl-sn-glycerol + 2 H+  (endoplasmic_Reticulum_0)
   Genes: GRMZM2G064701_T01.CDS or GRMZM2G064701_T02.CDS or GRMZM2G169261_T03.CDS or GRMZM2G169240_T02.CDS or GRMZM2G169261_T01.CDS or GRMZM2G169240_T01.CDS or GRMZM2G174766_T01.CDS or GRMZM2G169261_T02.CDS or GRMZM2G161792_T01.CDS

78. RXN-8302 (rxn24777_r0), EC 1.14.99.-
   1-(9Z-octadecenoyl)-2-(7Z-hexadecenoyl)-3-O-beta-D-galactosyl-sn-glycerol, <=> 2 H+ + 1-(9Z-octadecenoyl)-2-(7Z,10Z-hexadecadienoyl)-3-O-beta-D-galactosyl-sn-glycerol  (endoplasmic_Reticulum_0)
   Genes: GRMZM2G064701_T01.CDS or GRMZM2G064701_T02.CDS or GRMZM2G169261_T03.CDS or GRMZM2G169240_T02.CDS or GRMZM2G169261_T01.CDS or GRMZM2G169240_T01.CDS or GRMZM2G174766_T01.CDS or GRMZM2G169261_T02.CDS or GRMZM2G161792_T01.CDS

79. RXN-8303 (rxn31813_r0), EC 1.14.99.-
   1-(9Z-octadecenoyl)-2-(7Z,10Z-hexadecadienoyl)-3-O-beta-D-galactosyl-sn-glycerol <=> 2 H+ + 1-(9Z-octadecenoyl)-2-(7Z,10Z,13Z-hexadecatrienoyl)-3-O-beta-D-galactosyl-sn-glycerol  (endoplasmic_Reticulum_0)
   Genes: GRMZM2G074401_T01.CDS or GRMZM2G354558_T01.CDS

80. RXN-8363 (rxn24859_r0), EC 1.14.99.-
   1-18:1-2-16:0-digalactosyldiacylglycerol <=> 2 H+ + 1-18:2-2-16:0-digalactosyldiacylglycerol  (endoplasmic_Reticulum_0)
   Genes: GRMZM2G064701_T01.CDS or GRMZM2G064701_T02.CDS or GRMZM2G169261_T03.CDS or GRMZM2G169240_T02.CDS or GRMZM2G169261_T01.CDS or GRMZM2G169240_T01.CDS or GRMZM2G174766_T01.CDS or GRMZM2G169261_T02.CDS or GRMZM2G161792_T01.CDS

81. RXN-8364 (rxn33402_r0), EC 1.14.99.-
   1-18:2-2-16:0-digalactosyldiacylglycerol <=> 2 H+ + 1-18:3-2-16:0-digalactosyldiacylglycerol  (endoplasmic_Reticulum_0)
   Genes: GRMZM2G074401_T01.CDS or GRMZM2G354558_T01.CDS

82. RXN-8363 (rxn24860_r0), EC 1.14.99.-
   2 H+ + 1-18:2-2-16:0-digalactosyldiacylglycerol => 1-18:1-2-16:0-digalactosyldiacylglycerol  (endoplasmic_Reticulum_0)
   Genes: unknown gene

83. RXN-8365 (rxn24863_r0), EC 1.14.99.-
   1-16:0-2-18:2-digalactosyldiacylglycerol <=> 1-16:0-2-18:3-digalactosyldiacylglycerol + 2 H+  (endoplasmic_Reticulum_0)
   Genes: GRMZM2G074401_T01.CDS or GRMZM2G354558_T01.CDS

84. RXN-8365 (rxn24864_r0), EC 1.14.99.-
   1-16:0-2-18:3-digalactosyldiacylglycerol + 2 H+ => 1-16:0-2-18:2-digalactosyldiacylglycerol  (endoplasmic_Reticulum_0)
   Genes: unknown gene